flavin biosynthesis II (archaea) in an organism or community that the file does not name
Subsystem of output_orthofinder_from_ec042 (PaulineGHG/aucomana), a genome-scale metabolic model of an organism or community that the file does not name. It holds 3 reactions and 4 genes.

1. 3,4-dihydroxy-2-butanone 4-phosphate synthase
   D-ribulose 5-phosphate => H+ + formate + 1-deoxy-L-glycero-tetrulose 4-phosphate  (cytosol)
   Genes: SF3081

2. riboflavin biosynthesis protein [includes: riboflavin kinase; FMN adenylyltransferase]
   FMN + H+ + ATP <=> FAD + diphosphate  (cytosol)
   Genes: SF0021

3. riboflavin synthase alpha chain
   H+ + 2 6,7-dimethyl-8-(1-D-ribityl)lumazine => 5-amino-6-(D-ribitylamino)uracil + riboflavin  (cytosol)
   Genes: (SF0352) or (SF1690)